Zeatin biosynthesis in Cryptococcus neoformans var. neoformans serotype D (strain JEC21 / ATCC MYA-565)
Subsystem of Path2Models BMID000000140372, a genome-scale metabolic model of Cryptococcus neoformans var. neoformans serotype D (strain JEC21 / ATCC MYA-565). It holds 1 reaction and 1 gene.
The model assigns no subsystems; reactions are grouped by the KEGG pathway of their KEGG reaction, so a group may be only a fragment of its pathway. Arrows are two-way because the pipeline did not curate directions.

- Dimethylallyl diphosphate + polynucleotide ⇌ diphosphate(3-) + tRNA containing 6-isopentenyladenosine in the intracellular. delta2-isopentenyl-diphosphate:tRNA isopentenyltransferase (EC 2.5.1.75, 2.5.1.8), encoded by CNA03460.